A KEGG organism pathway
Organism: Vibrio owensii (Prokaryotes > Bacteria > other Gammaproteobacteria > Vibrio) (part 1 of 2)
Derived from the reference map by orthology, which does not show that the pathway is active here.

[Reaction sequence 1]
Step 1: beta-D-Glucose 6-phosphate <=> D-Glucono-1,5-lactone 6-phosphate. beta-D-Glucose 6-phosphate + NADP+ <=> D-Glucono-1,5-lactone 6-phosphate + NADPH + H+ (R02736, EC 1.1.1.363, 1.1.1.49). Catalysed by glucose-6-phosphate 1-dehydrogenase: A9237_16225. Alternatively: beta-D-Glucose 6-phosphate + NAD+ <=> D-Glucono-1,5-lactone 6-phosphate + NADH + H+ (R10907, EC 1.1.1.363). Catalysed by glucose-6-phosphate 1-dehydrogenase: A9237_16225.
Step 2: D-Glucono-1,5-lactone 6-phosphate <=> 6-Phospho-D-gluconate. D-Glucono-1,5-lactone 6-phosphate + H2O <=> 6-Phospho-D-gluconate (R02035, EC 3.1.1.31). Catalysed by 6-phosphogluconolactonase: A9237_16230; 6-phosphogluconolactonase: A9237_23360.
Step 3: 6-Phospho-D-gluconate <=> D-Ribulose 5-phosphate. 6-Phospho-D-gluconate + NADP+ <=> D-Ribulose 5-phosphate + CO2 + NADPH + H+ (R01528, EC 1.1.1.44). Catalysed by 6-phosphogluconate dehydrogenase: A9237_16235. Alternatively: 6-Phospho-D-gluconate + NAD+ <=> D-Ribulose 5-phosphate + CO2 + NADH + H+ (R10221, EC 1.1.1.343). Catalysed by 6-phosphogluconate dehydrogenase: A9237_16235.
Step 4: D-Ribulose 5-phosphate <=> D-Xylulose 5-phosphate (R01529, EC 5.1.3.1). Catalysed by ribulose-phosphate 3-epimerase: A9237_10005, A9237_17200.
Step 5: From the product of step 3: D-Ribulose 5-phosphate <=> D-Ribose 5-phosphate. D-Ribose 5-phosphate <=> D-Ribulose 5-phosphate (R01056, EC 5.3.1.6). Catalysed by ribose 5-phosphate isomerase A: A9237_10885; ribose 5-phosphate isomerase B: A9237_17205.
Step 6: D-Ribose 5-phosphate + D-Xylulose 5-phosphate <=> Sedoheptulose 7-phosphate + D-Glyceraldehyde 3-phosphate. Sedoheptulose 7-phosphate + D-Glyceraldehyde 3-phosphate <=> D-Ribose 5-phosphate + D-Xylulose 5-phosphate (R01641, EC 2.2.1.1). Catalysed by transketolase: A9237_10830, A9237_23010.
Step 7: Sedoheptulose 7-phosphate + D-Glyceraldehyde 3-phosphate <=> D-Erythrose 4-phosphate + D-Fructose 6-phosphate (R08575, EC 2.2.1.2). Catalysed by transaldolase: A9237_23005.
Step 8: D-Erythrose 4-phosphate + D-Xylulose 5-phosphate <=> D-Fructose 6-phosphate + D-Glyceraldehyde 3-phosphate. D-Fructose 6-phosphate + D-Glyceraldehyde 3-phosphate <=> D-Erythrose 4-phosphate + D-Xylulose 5-phosphate (R01067, EC 2.2.1.1). Catalysed by transketolase: A9237_10830, A9237_23010.
Step 9: D-Fructose 6-phosphate <=> alpha-D-Glucose 6-phosphate. alpha-D-Glucose 6-phosphate <=> D-Fructose 6-phosphate (R13199, EC 5.3.1.9). Catalysed by glucose-6-phosphate isomerase: A9237_10055.
Step 10: alpha-D-Glucose 6-phosphate <=> beta-D-Glucose 6-phosphate (R02739, EC 5.1.3.15, 5.3.1.9). Catalysed by glucose-6-phosphate 1-epimerase: A9237_13310; glucose-6-phosphate isomerase: A9237_10055.

[Reaction sequence 2]
Step 1: Oxaloacetate + Propanoyl-CoA <=> 2-Methylcitrate. 2-Methylcitrate + CoA <=> Propanoyl-CoA + Oxaloacetate + H2O (R00931, EC 2.3.3.5). Catalysed by 2-methylcitrate synthase: A9237_16450.
Step 2: 2-Methylcitrate <=> 2-Methyl-trans-aconitate. 2-Methylcitrate <=> 2-Methyl-trans-aconitate + H2O (R11263, EC 4.2.1.117). Catalysed by 2-methylcitrate dehydratase (2-methyl-trans-aconitate forming): A9237_16455.
Step 3: 2-Methyl-trans-aconitate <=> (Z)-But-2-ene-1,2,3-tricarboxylate (R11264, EC 5.3.3.-). Catalysed by 2-methylaconitate isomerase: A9237_16460.
Step 4: (Z)-But-2-ene-1,2,3-tricarboxylate <=> (2S,3R)-3-Hydroxybutane-1,2,3-tricarboxylate. (2S,3R)-3-Hydroxybutane-1,2,3-tricarboxylate <=> (Z)-But-2-ene-1,2,3-tricarboxylate + H2O (R04425, EC 4.2.1.99). Catalysed by aconitate hydratase 2 / 2-methylisocitrate dehydratase: A9237_11435.
Step 5: (2S,3R)-3-Hydroxybutane-1,2,3-tricarboxylate <=> Succinate. (2S,3R)-3-Hydroxybutane-1,2,3-tricarboxylate <=> Pyruvate + Succinate (R00409, EC 4.1.3.30). Catalysed by isocitrate/methylisocitrate lyase: A9237_05445; methylisocitrate lyase: A9237_16445.
Step 6: Succinate <=> Fumarate. Quinone + Succinate <=> Hydroquinone + Fumarate (R02164, EC 1.3.5.1). Catalysed by succinate dehydrogenase flavoprotein subunit: A9237_04065; succinate dehydrogenase iron-sulfur subunit: sdhB (A9237_04060); succinate dehydrogenase cytochrome b subunit: A9237_04075; succinate dehydrogenase membrane anchor subunit: A9237_04070; succinate dehydrogenase flavoprotein subunit: A9237_09470; succinate dehydrogenase iron-sulfur subunit: A9237_09465; succinate dehydrogenase subunit C: A9237_09460; succinate dehydrogenase subunit D: A9237_09455.
Step 7: Fumarate <=> (S)-Malate. (S)-Malate <=> Fumarate + H2O (R01082, EC 4.2.1.2). Catalysed by fumarate hydratase, class I: A9237_14905; fumarate hydratase, class II: aspA (A9237_09320); fumarate hydratase E: A9237_23255.
Step 8: (S)-Malate <=> Oxaloacetate. (S)-Malate + NAD+ <=> Oxaloacetate + NADH + H+ (R00342, EC 1.1.1.37). Catalysed by malate dehydrogenase: A9237_06605.

[Reaction sequence 3]
Step 1: L-Aspartate <=> 4-Phospho-L-aspartate. ATP + L-Aspartate <=> ADP + 4-Phospho-L-aspartate (R00480, EC 2.7.2.4). Catalysed by aspartate kinase: A9237_10170, A9237_11105, A9237_16095; bifunctional aspartokinase / homoserine dehydrogenase 1: A9237_05920; bifunctional aspartokinase / homoserine dehydrogenase 2: metL (A9237_09890).
Step 2: 4-Phospho-L-aspartate <=> L-Aspartate 4-semialdehyde. L-Aspartate 4-semialdehyde + Orthophosphate + NADP+ <=> 4-Phospho-L-aspartate + NADPH + H+ (R02291, EC 1.2.1.11). Catalysed by aspartate-semialdehyde dehydrogenase: A9237_13115, A9237_13420.
Step 3: L-Aspartate 4-semialdehyde <=> L-2,4-Diaminobutanoate. L-Glutamate + L-Aspartate 4-semialdehyde <=> 2-Oxoglutarate + L-2,4-Diaminobutanoate (R06977, EC 2.6.1.76). Catalysed by diaminobutyrate-2-oxoglutarate transaminase: A9237_14580, A9237_16085.
Step 4: L-2,4-Diaminobutanoate <=> N(gamma)-Acetyldiaminobutyrate. L-2,4-Diaminobutanoate + Acetyl-CoA <=> N(gamma)-Acetyldiaminobutyrate + CoA (R06978, EC 2.3.1.178). Catalysed by L-2,4-diaminobutyric acid acetyltransferase: A9237_16080.
Step 5: N(gamma)-Acetyldiaminobutyrate <=> Ectoine. N(gamma)-Acetyldiaminobutyrate <=> H2O + Ectoine (R06979, EC 4.2.1.108). Catalysed by L-ectoine synthase: A9237_16090.

[Reaction sequence 4]
Step 1: Ascorbate <=> L-Ascorbate 6-phosphate. Protein N(pi)-phospho-L-histidine + Ascorbate <=> Protein histidine + L-Ascorbate 6-phosphate (R07671, EC 2.7.1.194). Catalysed by ascorbate PTS system EIIA or EIIAB component: cmtB (A9237_17250), A9237_26445; ascorbate PTS system EIIB component: A9237_17245, A9237_26440; ascorbate PTS system EIIC component: A9237_17240.
Step 2: L-Ascorbate 6-phosphate <=> 3-Dehydro-L-gulonate 6-phosphate. L-Ascorbate 6-phosphate + H2O <=> 3-Dehydro-L-gulonate 6-phosphate (R07677, EC 3.1.1.-). Catalysed by L-ascorbate 6-phosphate lactonase: A9237_26430.
Step 3: 3-Dehydro-L-gulonate 6-phosphate <=> L-Xylulose 5-phosphate. 3-Dehydro-L-gulonate 6-phosphate + H+ <=> L-Xylulose 5-phosphate + CO2 (R07125, EC 4.1.1.85). Catalysed by 3-dehydro-L-gulonate-6-phosphate decarboxylase: ulaD (A9237_26460).
Step 4: L-Xylulose 5-phosphate <=> L-Ribulose 5-phosphate. L-Ribulose 5-phosphate <=> L-Xylulose 5-phosphate (R03244, EC 5.1.3.22). Catalysed by L-ribulose-5-phosphate 3-epimerase: A9237_26465.
Step 5: L-Ribulose 5-phosphate <=> D-Xylulose 5-phosphate (R05850, EC 5.1.3.4). Catalysed by L-ribulose-5-phosphate 4-epimerase: araD (A9237_26450).

[Reaction sequence 5]
Step 1: beta-D-Glucose 6-phosphate <=> D-Glucono-1,5-lactone 6-phosphate. Reaction R02736 (A9237_16225), as in step 1 of reaction sequence 1.
Step 2: D-Glucono-1,5-lactone 6-phosphate <=> 6-Phospho-D-gluconate. Reaction R02035 (A9237_16230, A9237_23360), as in step 2 of reaction sequence 1.
Step 3: 6-Phospho-D-gluconate <=> 2-Dehydro-3-deoxy-6-phospho-D-gluconate. 6-Phospho-D-gluconate <=> 2-Dehydro-3-deoxy-6-phospho-D-gluconate + H2O (R02036, EC 4.2.1.12). Catalysed by phosphogluconate dehydratase: A9237_07865.
Step 4: 2-Dehydro-3-deoxy-6-phospho-D-gluconate <=> D-Glyceraldehyde 3-phosphate + Pyruvate (R05605, EC 4.1.2.14). Catalysed by 2-dehydro-3-deoxyphosphogluconate aldolase / (4S)-4-hydroxy-2-oxoglutarate aldolase: A9237_02425, A9237_07850, A9237_23370, A9237_25450, A9237_25900.

[Reaction sequence 6]
Step 1: Sulfate <=> Adenylyl sulfate. ATP + Sulfate <=> Diphosphate + Adenylyl sulfate (R00529, EC 2.7.7.4). Catalysed by sulfate adenylyltransferase subunit 1: A9237_06745; sulfate adenylyltransferase subunit 2: A9237_06750.
Step 2: Adenylyl sulfate <=> 3'-Phosphoadenylyl sulfate. ATP + Adenylyl sulfate <=> ADP + 3'-Phosphoadenylyl sulfate (R00509, EC 2.7.1.25). Catalysed by adenylylsulfate kinase: A9237_06735.
Step 3: 3'-Phosphoadenylyl sulfate <=> Sulfite. Thioredoxin + 3'-Phosphoadenylyl sulfate <=> Thioredoxin disulfide + Sulfite + Adenosine 3',5'-bisphosphate (R02021, EC 1.8.4.8). Catalysed by phosphoadenosine phosphosulfate reductase: A9237_10105.
Step 4: Sulfite <=> Hydrogen sulfide. Hydrogen sulfide + 3 NADP+ + 3 H2O <=> Sulfite + 3 NADPH + 3 H+ (R00858, EC 1.8.1.2). Catalysed by sulfite reductase (NADPH) flavoprotein alpha-component: A9237_10095; sulfite reductase (NADPH) hemoprotein beta-component: A9237_10100; anaerobic sulfite reductase subunit C: A9237_25305; anaerobic sulfite reductase subunit A: A9237_25295; anaerobic sulfite reductase subunit B: A9237_25300.

[Reaction sequence 7]
Step 1: Nitrate => Nitrite. Nitrite + Acceptor + H2O <=> Nitrate + Reduced acceptor (R00798, EC 1.7.99.-). Catalysed by assimilatory nitrate reductase catalytic subunit: A9237_20025; nitrate reductase (cytochrome): A9237_19205; nitrate reductase (cytochrome), electron transfer subunit: A9237_19200. Alternatively: 2 Ferrocytochrome + Nitrate <=> 2 Ferricytochrome + Nitrite + H2O (R03071, EC 1.9.6.1). Catalysed by nitrate reductase (cytochrome): A9237_19205.
Step 2: Nitrite <=> Ammonia. Ammonia + 3 NAD+ + 2 H2O <=> Nitrite + 3 NADH + 3 H+ (R00787, EC 1.7.1.15). Catalysed by nitrite reductase (NADH) large subunit: A9237_20070, A9237_21470; nitrite reductase (NADH) small subunit: A9237_20075, A9237_21465. Alternatively: Ammonia + 2 H2O + 6 Ferricytochrome c <=> Nitrite + 6 Ferrocytochrome c + 6 H+ (R05712, EC 1.7.2.2). Catalysed by nitrite reductase (cytochrome c-552): A9237_14650.

[Reaction sequence 8]
Step 1: Acetyl-CoA <=> Acetyl phosphate. Acetyl-CoA + Orthophosphate <=> CoA + Acetyl phosphate (R00230, EC 2.3.1.8). Catalysed by phosphate acetyltransferase: A9237_13655.
Step 2: Acetyl phosphate <=> Acetate. ATP + Acetate <=> ADP + Acetyl phosphate (R00315, EC 2.7.2.1). Catalysed by acetate kinase: A9237_13660, A9237_19600.

[Reaction sequence 9 (genes listed for only part of it)]
Step 1: CO2 + D-Ribulose 1,5-bisphosphate <=> 3-Phospho-D-glycerate. Reaction R00024. No gene is listed for this step.
Step 2: 3-Phospho-D-glycerate <=> 3-Phospho-D-glyceroyl phosphate. ATP + 3-Phospho-D-glycerate <=> ADP + 3-Phospho-D-glyceroyl phosphate (R01512, EC 2.7.2.3). Catalysed by phosphoglycerate kinase: A9237_10845.
Step 3: 3-Phospho-D-glyceroyl phosphate <=> D-Glyceraldehyde 3-phosphate. D-Glyceraldehyde 3-phosphate + Orthophosphate + NAD+ <=> 3-Phospho-D-glyceroyl phosphate + NADH + H+ (R01061, EC 1.2.1.12). Catalysed by glyceraldehyde 3-phosphate dehydrogenase (phosphorylating): A9237_13315, A9237_19060.
Step 4: D-Glyceraldehyde 3-phosphate <=> Glycerone phosphate (R01015, EC 5.3.1.1). Catalysed by triosephosphate isomerase (TIM): A9237_07025.
Step 5: D-Glyceraldehyde 3-phosphate + Glycerone phosphate <=> D-Fructose 1,6-bisphosphate. D-Fructose 1,6-bisphosphate <=> Glycerone phosphate + D-Glyceraldehyde 3-phosphate (R01068, EC 4.1.2.13). Catalysed by fructose-bisphosphate aldolase, class II: A9237_10850, A9237_25145.
Step 6: D-Fructose 1,6-bisphosphate <=> D-Fructose 6-phosphate. D-Fructose 1,6-bisphosphate + H2O <=> D-Fructose 6-phosphate + Orthophosphate (R00762, EC 3.1.3.11). Catalysed by fructose-1,6-bisphosphatase II: A9237_06990; fructose-1,6-bisphosphatase I: A9237_06655.
Step 7: D-Fructose 6-phosphate + D-Glyceraldehyde 3-phosphate <=> D-Erythrose 4-phosphate + D-Xylulose 5-phosphate. Reaction R01067 (A9237_10830, A9237_23010), as in step 8 of reaction sequence 1.
Step 8: D-Erythrose 4-phosphate + Glycerone phosphate <=> Sedoheptulose 1,7-bisphosphate. Sedoheptulose 1,7-bisphosphate <=> Glycerone phosphate + D-Erythrose 4-phosphate (R01829, EC 4.1.2.13). Catalysed by fructose-bisphosphate aldolase, class II: A9237_10850, A9237_25145.
Step 9: From the product of step 7: D-Erythrose 4-phosphate + D-Fructose 6-phosphate <=> Sedoheptulose 7-phosphate + D-Glyceraldehyde 3-phosphate. Reaction R08575 (A9237_23005), as in step 7 of reaction sequence 1.
Step 10: From the product of step 8: Sedoheptulose 1,7-bisphosphate <=> Sedoheptulose 7-phosphate. Reaction R01845. No gene is listed for this step.
Step 11: Sedoheptulose 7-phosphate + D-Glyceraldehyde 3-phosphate <=> D-Ribose 5-phosphate + D-Xylulose 5-phosphate. Reaction R01641 (A9237_10830, A9237_23010), as in step 6 of reaction sequence 1.
Step 12: D-Ribose 5-phosphate <=> D-Ribulose 5-phosphate. Reaction R01056 (A9237_10885, A9237_17205), as in step 5 of reaction sequence 1.
Step 13: From the product of step 11: D-Xylulose 5-phosphate <=> D-Ribulose 5-phosphate. Reaction R01529 (A9237_10005, A9237_17200), as in step 4 of reaction sequence 1.
Step 14: D-Ribulose 5-phosphate <=> D-Ribulose 1,5-bisphosphate. ATP + D-Ribulose 5-phosphate <=> ADP + D-Ribulose 1,5-bisphosphate (R01523, EC 2.7.1.19). Catalysed by phosphoribulokinase: A9237_09760.

[Reaction sequence 10 (genes listed for only part of it)]
Step 1: Acetyl-CoA <=> Pyruvate. Reaction R01196 or R10866. No gene is listed for this step.
Step 2: Pyruvate <=> Phosphoenolpyruvate. ATP + Pyruvate + H2O <=> AMP + Phosphoenolpyruvate + Orthophosphate (R00199, EC 2.7.9.2). Catalysed by pyruvate, water dikinase: A9237_24010.
Step 3: Phosphoenolpyruvate <=> Oxaloacetate. Orthophosphate + Oxaloacetate <=> H2O + Phosphoenolpyruvate + CO2 (R00345, EC 4.1.1.31). Catalysed by phosphoenolpyruvate carboxylase: A9237_09905.
Step 4: Oxaloacetate <=> (S)-Malate. Reaction R00342 (A9237_06605), as in step 8 of reaction sequence 2.
Step 5: (S)-Malate <=> Fumarate. Reaction R01082 (A9237_14905, aspA, A9237_23255), as in step 7 of reaction sequence 2.
Step 6: Fumarate <=> Succinate. Reaction R02164 (A9237_04065, sdhB, A9237_04075, A9237_04070, A9237_09470, A9237_09465, A9237_09460, A9237_09455), as in step 6 of reaction sequence 2.
Step 7: Succinate <=> Succinyl-CoA. ATP + Succinate + CoA <=> ADP + Orthophosphate + Succinyl-CoA (R00405, EC 6.2.1.5). Catalysed by succinyl-CoA synthetase alpha subunit: A9237_04040; succinyl-CoA synthetase beta subunit: A9237_04045.
Step 8: Succinyl-CoA <=> 2-Oxoglutarate. Reaction R01197. No gene is listed for this step.
Step 9: 2-Oxoglutarate <=> Isocitrate. Isocitrate + NADP+ <=> 2-Oxoglutarate + CO2 + NADPH + H+ (R00267, EC 1.1.1.42). Catalysed by isocitrate dehydrogenase: A9237_03260.
Step 10: Isocitrate <=> cis-Aconitate. Isocitrate <=> cis-Aconitate + H2O (R01900, EC 4.2.1.3). Catalysed by aconitate hydratase 2 / 2-methylisocitrate dehydratase: A9237_11435.
Step 11: cis-Aconitate <=> Citrate. Citrate <=> cis-Aconitate + H2O (R01325, EC 4.2.1.3). Catalysed by aconitate hydratase 2 / 2-methylisocitrate dehydratase: A9237_11435.
Step 12: Citrate <=> (3S)-Citryl-CoA. Reaction R01322. No gene is listed for this step.
Step 13: (3S)-Citryl-CoA <=> Oxaloacetate + Acetyl-CoA. Reaction R00354. No gene is listed for this step.

[Reaction sequence 11 (genes listed for only part of it)]
Step 1: Glycine <=> L-Serine. 5,10-Methylenetetrahydrofolate + Glycine + H2O <=> Tetrahydrofolate + L-Serine (R00945, EC 2.1.2.1). Catalysed by glycine hydroxymethyltransferase: glyA (A9237_04830), glyA (A9237_20590).
Step 2: L-Serine <=> Hydroxypyruvate. L-Serine + Glyoxylate <=> Hydroxypyruvate + Glycine (R00588, EC 2.6.1.45). Catalysed by alanine-glyoxylate transaminase / serine-glyoxylate transaminase / serine-pyruvate transaminase: A9237_10185.
Step 3: Hydroxypyruvate <=> D-Glycerate. D-Glycerate + NAD+ <=> Hydroxypyruvate + NADH + H+ (R01388, EC 1.1.1.29). Catalysed by glycerate dehydrogenase: A9237_10360.
Step 4: D-Glycerate <=> 2-Phospho-D-glycerate. D-Glycerate + ATP <=> 2-Phospho-D-glycerate + ADP (R08572, EC 2.7.1.165). Catalysed by glycerate 2-kinase: A9237_16550.
Step 5: 2-Phospho-D-glycerate <=> Phosphoenolpyruvate. 2-Phospho-D-glycerate <=> Phosphoenolpyruvate + H2O (R00658, EC 4.2.1.11). Catalysed by enolase 1/2/3: A9237_11035, A9237_24750.
Step 6: Phosphoenolpyruvate <=> Oxaloacetate. Reaction R00345 (A9237_09905), as in step 3 of reaction sequence 10.
Step 7: Oxaloacetate <=> (S)-Malate. Reaction R00342 (A9237_06605), as in step 8 of reaction sequence 2.
Step 8: (S)-Malate <=> L-Malyl-CoA. Reaction R01256. No gene is listed for this step.
Step 9: L-Malyl-CoA <=> Glyoxylate. Reaction R00473. No gene is listed for this step.
Step 10: Glyoxylate <=> Glycine. Reaction R00588 (A9237_10185), as in step 2 of reaction sequence 11.

[Reaction sequence 12 (genes listed for only part of it)]
Step 1: D-Galacturonate <=> D-Tagaturonate (R01983, EC 5.3.1.12). Catalysed by glucuronate isomerase: A9237_02570, A9237_25890.
Step 2: D-Tagaturonate <=> D-Altronate. Reaction R02555. No gene is listed for this step.
Step 3: D-Altronate <=> 2-Dehydro-3-deoxy-D-gluconate. Reaction R01540. No gene is listed for this step.
Step 4: 2-Dehydro-3-deoxy-D-gluconate <=> 2-Dehydro-3-deoxy-6-phospho-D-gluconate. ATP + 2-Dehydro-3-deoxy-D-gluconate <=> ADP + 2-Dehydro-3-deoxy-6-phospho-D-gluconate (R01541, EC 2.7.1.45). Catalysed by 2-dehydro-3-deoxygluconokinase: A9237_02430, A9237_23375, A9237_25455, A9237_25895.
Step 5: 2-Dehydro-3-deoxy-6-phospho-D-gluconate <=> Pyruvate + D-Glyceraldehyde 3-phosphate. Reaction R05605 (A9237_02425, A9237_07850, A9237_23370, A9237_25450, A9237_25900), as in step 4 of reaction sequence 5.

[Further reactions]
  Acetyl-CoA <=> Malonyl-CoA. ATP + Acetyl-CoA + HCO3- <=> ADP + Orthophosphate + Malonyl-CoA (R00742, EC 6.4.1.2). Catalysed by acetyl-CoA carboxylase, biotin carboxylase subunit: A9237_09280; acetyl-CoA carboxylase carboxyl transferase subunit alpha: A9237_12530; acetyl-CoA carboxylase carboxyl transferase subunit beta: A9237_13135, A9237_20530; acetyl-CoA carboxylase biotin carboxyl carrier protein: A9237_09285.
  3-Hydroxypropionyl-CoA <=> Propenoyl-CoA. 3-Hydroxypropionyl-CoA <=> Propenoyl-CoA + H2O (R03045, EC 4.2.1.17). Catalysed by 3-hydroxyacyl-CoA dehydrogenase / enoyl-CoA hydratase / 3-hydroxybutyryl-CoA epimerase: A9237_13040; 3-hydroxyacyl-CoA dehydrogenase / enoyl-CoA hydratase / 3-hydroxybutyryl-CoA epimerase / enoyl-CoA isomerase: A9237_08440.
  Propenoyl-CoA <=> Propanoyl-CoA. Propanoyl-CoA + NADP+ <=> Propenoyl-CoA + NADPH + H+ (R00919, EC 1.3.1.-). Catalysed by acrylyl-CoA reductase (NADPH): A9237_08430.
  Crotonoyl-CoA <=> (S)-3-Hydroxybutanoyl-CoA. (S)-3-Hydroxybutanoyl-CoA <=> Crotonoyl-CoA + H2O (R03026, EC 4.2.1.17). Catalysed by 3-hydroxyacyl-CoA dehydrogenase / enoyl-CoA hydratase / 3-hydroxybutyryl-CoA epimerase: A9237_13040; 3-hydroxyacyl-CoA dehydrogenase / enoyl-CoA hydratase / 3-hydroxybutyryl-CoA epimerase / enoyl-CoA isomerase: A9237_08440.
  (S)-3-Hydroxybutanoyl-CoA <=> Acetoacetyl-CoA. (S)-3-Hydroxybutanoyl-CoA + NAD+ <=> Acetoacetyl-CoA + NADH + H+ (R01975, EC 1.1.1.35). Catalysed by 3-hydroxyacyl-CoA dehydrogenase / enoyl-CoA hydratase / 3-hydroxybutyryl-CoA epimerase: A9237_13040; 3-hydroxyacyl-CoA dehydrogenase / enoyl-CoA hydratase / 3-hydroxybutyryl-CoA epimerase / enoyl-CoA isomerase: A9237_08440.
  Acetoacetyl-CoA <=> Acetyl-CoA. 2 Acetyl-CoA <=> CoA + Acetoacetyl-CoA (R00238, EC 2.3.1.16, 2.3.1.9). Catalysed by acetyl-CoA C-acetyltransferase: A9237_19175, A9237_19660, A9237_25195; acetyl-CoA acyltransferase: A9237_08435, A9237_13035.
  Acetaldehyde <=> Acetyl-CoA. Acetaldehyde + CoA + NAD+ <=> Acetyl-CoA + NADH + H+ (R00228, EC 1.2.1.10). Catalysed by acetaldehyde dehydrogenase / alcohol dehydrogenase: A9237_13440.
  Acetoacetyl-CoA <=> (R)-3-Hydroxybutanoyl-CoA. (R)-3-Hydroxybutanoyl-CoA + NADP+ <=> Acetoacetyl-CoA + NADPH + H+ (R01977, EC 1.1.1.36). Catalysed by acetoacetyl-CoA reductase: A9237_19170.
  Oxaloacetate + Acetyl-CoA <=> Citrate. Citrate + CoA <=> Acetyl-CoA + H2O + Oxaloacetate (R00351, EC 2.3.3.1, 2.3.3.5). Catalysed by citrate synthase: A9237_04080; 2-methylcitrate synthase: A9237_16450.
  Isocitrate <=> Oxalosuccinate. Isocitrate + NADP+ <=> Oxalosuccinate + NADPH + H+ (R01899, EC 1.1.1.42). Catalysed by isocitrate dehydrogenase: A9237_03260.
  Oxalosuccinate <=> 2-Oxoglutarate. Oxalosuccinate <=> 2-Oxoglutarate + CO2 (R00268, EC 1.1.1.42). Catalysed by isocitrate dehydrogenase: A9237_03260.
  2-Oxoglutarate <=> L-Glutamate. L-Glutamate + NADP+ + H2O <=> 2-Oxoglutarate + Ammonia + NADPH + H+ (R00248, EC 1.4.1.13). Catalysed by glutamate synthase (NADPH) large chain: A9237_05965, A9237_05975; glutamate synthase (NADPH) small chain: A9237_01955, gltD (A9237_05970), A9237_05980.
  5-Oxopentanoate <=> Glutarate. 5-Oxopentanoate + NAD+ + H2O <=> Glutarate + NADH + H+ (R02401, EC 1.2.1.20). Catalysed by succinate-semialdehyde dehydrogenase / glutarate-semialdehyde dehydrogenase: gabD (A9237_10645).
  (S)-2-Hydroxyglutarate <=> 2-Oxoglutarate. (S)-2-Hydroxyglutarate + Quinone <=> 2-Oxoglutarate + Hydroquinone (R12217, EC 1.1.5.13). Catalysed by (S)-2-hydroxyglutarate dehydrogenase: A9237_16990.
  L-Lysine <=> D-Lysine (R00460, EC 5.1.1.10). Catalysed by amino-acid racemase: A9237_22570.
  (R)-2-Hydroxyglutarate <=> 2-Oxoglutarate (R13036, EC 1.1.-.-). Catalysed by (R)-2-hydroxyglutarate dehydrogenase: A9237_01555.
  5-Carboxy-2-pentenoyl-CoA <=> (3S)-3-Hydroxyadipyl-CoA. 5-Carboxy-2-pentenoyl-CoA + H2O <=> (3S)-3-Hydroxyadipyl-CoA (R06942, EC 4.2.1.17). Catalysed by 3-hydroxyacyl-CoA dehydrogenase / enoyl-CoA hydratase / 3-hydroxybutyryl-CoA epimerase: A9237_13040; 3-hydroxyacyl-CoA dehydrogenase / enoyl-CoA hydratase / 3-hydroxybutyryl-CoA epimerase / enoyl-CoA isomerase: A9237_08440.
  (3S)-3-Hydroxyadipyl-CoA <=> 3-Oxoadipyl-CoA. (3S)-3-Hydroxyadipyl-CoA + NAD+ <=> 3-Oxoadipyl-CoA + NADH + H+ (R06941, EC 1.1.1.35). Catalysed by 3-hydroxyacyl-CoA dehydrogenase / enoyl-CoA hydratase / 3-hydroxybutyryl-CoA epimerase: A9237_13040; 3-hydroxyacyl-CoA dehydrogenase / enoyl-CoA hydratase / 3-hydroxybutyryl-CoA epimerase / enoyl-CoA isomerase: A9237_08440.
  3-Oxoadipyl-CoA <=> Succinyl-CoA. Succinyl-CoA + Acetyl-CoA <=> CoA + 3-Oxoadipyl-CoA (R00829, EC 2.3.1.16). Catalysed by acetyl-CoA acyltransferase: A9237_08435, A9237_13035.
  Acetate <=> Acetyl-CoA. ATP + Acetate + CoA <=> AMP + Diphosphate + Acetyl-CoA (R00235, EC 6.2.1.1). Catalysed by acetyl-CoA synthetase: A9237_09295.
  Formate + Tetrahydrofolate <=> 10-Formyltetrahydrofolate. Tetrahydrofolate + Formate + ATP <=> ADP + Orthophosphate + 10-Formyltetrahydrofolate (R00943, EC 6.3.4.3). Catalysed by formate--tetrahydrofolate ligase: A9237_20725.
  10-Formyltetrahydrofolate <=> 5,10-Methenyltetrahydrofolate. 5,10-Methenyltetrahydrofolate + H2O <=> 10-Formyltetrahydrofolate + H+ (R01655, EC 3.5.4.9). Catalysed by methylenetetrahydrofolate dehydrogenase (NADP+) / methenyltetrahydrofolate cyclohydrolase: A9237_03910.
  5,10-Methenyltetrahydrofolate <=> 5,10-Methylenetetrahydrofolate. 5,10-Methylenetetrahydrofolate + NADP+ <=> 5,10-Methenyltetrahydrofolate + NADPH (R01220, EC 1.5.1.5). Catalysed by methylenetetrahydrofolate dehydrogenase (NADP+) / methenyltetrahydrofolate cyclohydrolase: A9237_03910.
  5,10-Methylenetetrahydrofolate <=> 5-Methyltetrahydrofolate. 5-Methyltetrahydrofolate + NAD+ <=> 5,10-Methylenetetrahydrofolate + NADH + H+ (R07168, EC 1.5.1.54). Catalysed by methylenetetrahydrofolate reductase (NADH): A9237_09895.
  L-Lysine <=> Cadaverine. L-Lysine <=> Cadaverine + CO2 (R00462, EC 4.1.1.18). Catalysed by lysine decarboxylase: A9237_09215.
  (2R)-3-Sulfolactate <=> 3-Sulfopyruvate. (2R)-3-Sulfolactate + NAD+ <=> 3-Sulfopyruvate + NADH + H+ (R07136, EC 1.1.1.37). Catalysed by malate dehydrogenase: A9237_06605.
  5-Carboxymethyl-2-hydroxymuconate <=> 5-Carboxy-2-oxohept-3-enedioate (R04379, EC 5.3.3.10). Catalysed by 5-carboxymethyl-2-hydroxymuconate isomerase: A9237_07020.
  3-Oxopropanoate <=> Acetyl-CoA. 3-Oxopropanoate + CoA + NAD+ <=> Acetyl-CoA + CO2 + NADH + H+ (R00705, EC 1.2.1.18, 1.2.1.27). Catalysed by malonate-semialdehyde dehydrogenase (acetylating) / methylmalonate-semialdehyde dehydrogenase: A9237_19665.
  3-Oxopropanoate <=> Acetyl-CoA. 3-Oxopropanoate + CoA + NADP+ <=> Acetyl-CoA + CO2 + NADPH + H+ (R00706, EC 1.2.1.18). Catalysed by malonate-semialdehyde dehydrogenase (acetylating) / methylmalonate-semialdehyde dehydrogenase: A9237_19665.
  D-Fructose 6-phosphate <=> D-Fructose 1,6-bisphosphate. ATP + D-Fructose 6-phosphate <=> ADP + D-Fructose 1,6-bisphosphate (R00756, EC 2.7.1.11). Catalysed by 6-phosphofructokinase 1: A9237_09405.
  Oxaloacetate <=> Phosphoenolpyruvate. ATP + Oxaloacetate <=> ADP + Phosphoenolpyruvate + CO2 (R00341, EC 4.1.1.49). Catalysed by phosphoenolpyruvate carboxykinase (ATP): A9237_07580.
  (S)-Malate <=> Pyruvate + CO2. (S)-Malate + NADP+ <=> Pyruvate + CO2 + NADPH + H+ (R00216, EC 1.1.1.40). Catalysed by malate dehydrogenase (oxaloacetate-decarboxylating)(NADP+): A9237_09875.
  Thiosulfate <=> Tetrathionate. 2 Thiosulfate + 2 Ferricytochrome c <=> Tetrathionate + 2 Ferrocytochrome c (R00029, EC 1.8.2.2). Catalysed by thiosulfate dehydrogenase: A9237_14045.
  Acetaldehyde <=> Acetate. Acetaldehyde + NADP+ + H2O <=> Acetate + NADPH + H+ (R00711, EC 1.2.1.-). Catalysed by aldehyde dehydrogenase: A9237_16270.
  Glycolate <=> Glyoxylate. Glycolate + NAD+ <=> Glyoxylate + NADH + H+ (R00717, EC 1.1.1.29). Catalysed by glycerate dehydrogenase: A9237_10360.
  Fumarate + Acetoacetate <=> 4-Fumarylacetoacetate. Acetoacetate + Fumarate <=> 4-Fumarylacetoacetate + H2O (R01364, EC 3.7.1.2). Catalysed by fumarylacetoacetate (FAA) hydrolase: A9237_00995.
  (S)-Malate <=> Glyoxylate. (S)-Malate + CoA <=> Acetyl-CoA + H2O + Glyoxylate (R00472, EC 2.3.3.9). Catalysed by malate synthase: A9237_05450.
  Pyruvate <=> Phosphoenolpyruvate. ATP + Pyruvate <=> ADP + Phosphoenolpyruvate (R00200, EC 2.7.1.40). Catalysed by pyruvate kinase: A9237_06455, A9237_13880.
  Phosphonoacetaldehyde <=> Acetaldehyde. Phosphonoacetaldehyde + H2O <=> Acetaldehyde + Orthophosphate (R00747, EC 3.11.1.1). Catalysed by phosphonoacetaldehyde hydrolase: A9237_17260.
  Pyruvate <=> Acetyl-CoA. Pyruvate + CoA + NAD+ <=> Acetyl-CoA + CO2 + NADH + H+ (R00209, EC 1.2.1.104). Catalysed by pyruvate dehydrogenase E1 component: A9237_11330; dihydrolipoyl dehydrogenase: A9237_09940, A9237_11340; pyruvate dehydrogenase E2 component (dihydrolipoyllysine-residue acetyltransferase): aceF (A9237_11335).
  Pyruvate <=> Acetyl-CoA. Acetyl-CoA + Formate <=> CoA + Pyruvate (R00212, EC 2.3.1.54). Catalysed by formate C-acetyltransferase: A9237_03355, A9237_13560.
  Succinate semialdehyde <=> Succinate. Succinate semialdehyde + NAD+ + H2O <=> Succinate + NADH + H+ (R00713, EC 1.2.1.16). Catalysed by succinate-semialdehyde dehydrogenase / glutarate-semialdehyde dehydrogenase: gabD.
  Succinate semialdehyde <=> Succinate. Succinate semialdehyde + NADP+ + H2O <=> Succinate + NADPH + H+ (R00714, EC 1.2.1.16, 1.2.1.79). Catalysed by succinate-semialdehyde dehydrogenase / glutarate-semialdehyde dehydrogenase: gabD.

This pathway is Microbial metabolism in diverse environments - Vibrio owensii.
KEGG pathway vow01120
Class: Pathway map
